The Consensus Genome-Scale Metabolic Model of Yeast (hongzhonglu/digital_cell_course): Cysteine and methionine metabolism
Organism: Saccharomyces cerevisiae S288C
20 reactions and 21 genes.

reaction | equation | compartment | EC | gene rule | PMID
5'-methylthioadenosine phosphorylase | 5'-S-methyl-5'-thioadenosine + phosphate → adenine + S-methyl-5-thio-alpha-D-ribose 1-phosphate | cytoplasm | 2.4.2.28 | MEU1 [YLR017W] | 14506228
5-methylthioribose-1-phosphate isomerase | S-methyl-5-thio-alpha-D-ribose 1-phosphate ⇌ S-methyl-5-thio-D-ribulose 1-phosphate | cytoplasm | - | MRI1 [YPR118W] | 14506228
5-methylthio-5-deoxy-D-ribulose 1-phosphate dehydratase | S-methyl-5-thio-D-ribulose 1-phosphate → 5-(methylsulfanyl)-2,3-dioxopentyl phosphate + H2O | cytoplasm | - | MDE1 [YJR024C] | 14506228
2,3-diketo-5-methylthio-1-phosphopentane degradation reaction | 5-(methylsulfanyl)-2,3-dioxopentyl phosphate + 3 H2O → 4-methylthio-2-oxobutanoate + formate + 6 H+ + phosphate | cytoplasm | 1.13.11.54, 3.1.3.77 | UTR4 [YEL038W] and ADI1 [YMR009W] | 14506228
2-keto-4-methylthiobutyrate transamination | 4-methylthio-2-oxobutanoate + L-glutamate → 2-oxoglutarate + L-methionine | cytoplasm | - | BAT1 [YHR208W] or BAT2 [YJR148W] or ARO8 [YGL202W] or ARO9 [YHR137W] | 14506228
2-aminobutanoate:2-oxoglutarate aminotransferase | 2-oxobutanoate + L-glutamate ⇌ 2-oxoglutarate + 2-aminobutanoate | cytoplasm | 2.6.1.42 | - | -
methionine adenosyltransferase | ATP + H2O + L-methionine → diphosphate + phosphate + S-adenosyl-L-methionine | cytoplasm | 2.5.1.6 | SAM2 [YDR502C] or SAM1 [YLR180W] | 194884
diphthine synthase | 2-(3-amino-3-carboxypropyl)-L-histidine + S-adenosyl-L-methionine → 2-[3-carboxy-3-(methylammonio)propyl]-L-histidine + H+ + S-adenosyl-L-homocysteine | cytoplasm | 2.1.1.314 | DPH5 [YLR172C] | 1508200
adenosylhomocysteinase | H2O + S-adenosyl-L-homocysteine → adenosine + L-homocysteine | cytoplasm | 3.3.1.1 | SAH1 [YER043C] | 15556636
5-methyltetrahydropteroyltriglutamate-homocysteine S-methyltransferase | 5-methyltetrahydropteroyltri-L-glutamic acid + L-homocysteine → L-methionine + tetrahydropteroyltri-L-glutamic acid | cytoplasm | 2.1.1.14 | MET6 [YER091C] | 3542720
N-Acyl-Aliphatic-L-Amino Acid Amidohydrolase | H2O + N(alpha)-acetyl-L-methionine ⇌ acetate + L-methionine | cytoplasm | 3.5.1.14 | - | -
homocysteine S-methyltransferase | L-homocysteine + S-adenosyl-L-methionine → H+ + L-methionine + S-adenosyl-L-homocysteine | cytoplasm | 2.1.1.10 | MHT1 [YLL062C] or SAM4 [YPL273W] | 11013242
methionine synthase | 5-methyltetrahydrofolate + L-homocysteine → L-methionine + THF | cytoplasm | 2.1.1.14 | MET6 [YER091C] | 16083849
3-Sulfino-L-alanine 4-carboxy-lyase | H2O + 3-sulfino-L-alanine → H+ + L-alanine + sulphite | cytoplasm | 3.13.1.- | - | -
Amino-Acid N-Acetyltransferase | CoA + H+ + N-acetyl-L-cysteine ⇌ acetyl-CoA + L-cysteine | cytoplasm | - | - | -
homoserine O-trans-acetylase | acetyl-CoA + L-homoserine → CoA + O-acetyl-L-homoserine | cytoplasm | 2.3.1.31 | MET2 [YNL277W] | 16232856
O-acetylhomoserine (thiol)-lyase | hydrogen sulfide + O-acetyl-L-homoserine → acetate + L-homocysteine | cytoplasm | 2.5.1.47, 2.5.1.49 | MET17 [YLR303W] | 15042590
O-succinylhomoserine lyase (L-cysteine) | L-cysteine + O-succinyl-L-homoserine ⇌ H+ + L-cystathionine + succinate | cytoplasm | 4.4.1.1 | HSU1 [YLL058W] or YML082W or CYS3 [YAL012W] | 8511969
cystathionine g-lyase | H2O + L-cystathionine → 2-oxobutanoate + ammonium + L-cysteine | cytoplasm | 4.4.1.1 | CYS3 [YAL012W] | 1577698
L-cysteate bisulfite-lyase (deaminating) | H2O + L-cysteate → ammonium + H+ + pyruvate + sulphite | cytoplasm | 4.4.1.25 | - | -

Genes: UTR4, ADI1, BAT1, BAT2, ARO8, ARO9, MEU1, MET6, MDE1, MRI1, SAH1, CYS3, DPH5, MHT1, SAM4, MET2, SAM2, SAM1, MET17, HSU1, YML082W